657317.3 (emmamglass/Bacterial_Pathogens_GENRE_Database): Reactions with no subsystem
Organism: Agathobacter rectalis M104/1
132 reactions and 227 genes.
Gene identifiers with a prefix, such as rbe:RBE_0973, appear to be sequence matches in KEGG and can belong to other species.

- 2 GTP ⇌ cdiGMP + 2 PPi + 2 H+ in the cytosol. Pled (EC 2.7.7.65), encoded by rbe:RBE_0973 or afl:Aflv_1936 or amol:AMOL_1593 or sob:CSE16_11705 or gtl:EP073_00665 or grc:GI584_19730 or dap:Dacet_1843 or pbj:VN24_15505 or mzi:HWN40_09105 or sua:Saut_1873 or nap:C3L23_05350 or gtl:EP073_05690 or mbf:BHV42_05445 or gba:J421_2715 or spdr:G6053_08990 or mpri:MP3633_2170 or gen:GM3709_847 or cps:CPS_3631 or mesm:EJ066_26450 or mev:Metev_1159 or tjr:TherJR_1765 or tid:Thein_1316 or kst:KSMBR1_1896 or dwd:DSCW_56680 or cpaf:C6V80_04745 or cale:FDN13_13375 or cmed:FE773_06815 or wsu:WS0344 or gtm:GT3921_14290 or aab:A4R43_11530 or mbu:Mbur_1899 or led:BBK82_20165 or tme:Tmel_0261 or age:AA314_03052 or ddf:DEFDS_0740 or aar:Acear_0873 or mls:MSLAZ_1145 or kal:KALB_2852 or metm:MSMTP_1866 or paen:P40081_23040 or pdc:CDIF630_00650 or sur:STAUR_4495.
- H2O + cdiGMP ⇌ 5'-Phosphoguanylyl(3'->5')guanosine + H+ in the cytosol. Phosphodiesterase (Misleading) (EC 3.1.4.52), encoded by mad:HP15_p187g91 or kle:AO703_17660 or esc:Entcl_0775 or bsan:CHH28_07175 or keu:S101446_02130 or amac:MASE_09290 or scot:HBA18_16695 or sbo:SBO_1568.
- NAD + DNA 5'-phosphate ⇌ AMP + Nicotinamide ribonucleotide + DNA in the cytosol. (Deoxyribonucleotide)n:5'-phospho-(deoxyribonucleotide)m ligase (AMP-forming, NMN-forming) (EC 6.5.1.2), encoded by rum:CK1_05510 or ert:EUR_17890 or era:ERE_36110 or rmc:RMONA_03735.
- DNA 5'-phosphate + ATP ⇌ PPi + AMP + DNA in the cytosol. (Deoxyribonucleotide)n:5'-phospho-(deoxyribonucleotide)m ligase (AMP-forming) (EC 6.5.1.1), encoded by mgos:DIU38_006105.
- N-Acetylmuramoyl-Ala + H2O ⇌ N-Acetyl-D-muramoate + L-Alanine in the cytosol. N-Acetylmuramoyl-Ala amidohydrolase (EC 3.5.1.28), encoded by cth:Cthe_0605 or bfi:CIY_03710 or acit:HPK19_19540 or era:ERE_06530 or roc:HF520_02550 or dor:Desor_1520 or era:ERE_21490 or ert:EUR_19680 or era:ERE_01870 or lys:LBYS11_15145 or ssa:SSA_0257 or cbol:CGC65_22710 or bpro:PMF13cell1_00582.
- ATP + L-Alanine + ACP ⇌ PPi + AMP in the cytosol. rxn45461_c, no gene assigned.
- 0.5 L-Alanine + 0.25 L-Arginine + 0.5 L-Asparagine + 0.5 L-Aspartate + 0.05 L-Cysteine + 0.25 L-Glutamine + 0.5 L-Glutamate + 0.5 Glycine + 0.05 L-Histidine + 0.5 L-Isoleucine + 0.5 L-Leucine + 0.5 L-Lysine + 0.25 L-Methionine + 0.5 L-Phenylalanine + 0.25 L-Proline + 0.5 L-Serine + 0.5 L-Threonine + 0.05 L-Tryptophan + 0.25 L-Tyrosine + 0.5 L-Valine + H2O + 20 ATP → Protein biosynthesis + 20 ADP + 20 Phosphate in the cytosol. Protein biosynthesis, no gene assigned.
- 0.4 Protein biosynthesis + 0.15 RNA transcription + 0.05 DNA replication + 0.05 Lipid + 0.2 Cell Wall polymer + 0.2 Cofactor Pool + 20 H2O + 20 ATP → Biomass + 20 ADP + 20 Phosphate in the cytosol. Biomass Reaction, no gene assigned.
- 0.4928 L-Glutamate + 0.7723 Glycine + 0.5051 L-Alanine + 0.6114 L-Lysine + 0.2801 L-Aspartate + 0.3653 L-Arginine + 0.4928 L-Glutamine + 0.4091 L-Serine + 0.2145 L-Methionine + 0.1028 L-Tryptophan + 0.3329 L-Phenylalanine + 0.2097 L-Tyrosine + 0.1073 L-Cysteine + 0.6555 L-Leucine + 0.1546 L-Histidine + 0.3041 L-Proline + 0.2801 L-Asparagine + 0.5807 L-Valine + 0.3526 L-Threonine + 0.5107 L-Isoleucine ⇌ Protein in the cytosol. Protein synthesis (B. subtilis), no gene assigned.
- Protein ⇌ L-Glutamyl-tRNA-Glu in the cytosol. rxn05787, no gene assigned.
- 33 ATP + 26 L-Glutamate + 12 tRNA-Glu ⇌ 22 PPi + 43 AMP + 39 H+ + 6 L-Glutamyl-tRNA-Glu in the cytosol. L Glutamate Trna Glu Ligase Amp Forming, no gene assigned.
- 2-Hydroxyethyl-ThPP + Pyruvate ⇌ (2S)-2-hydroxy-2-methyl-3-oxobutanoate + TPP in the cytosol. (S)-2-Acetolactate pyruvate-lyase (carboxylating) (EC 2.2.1.6), encoded by era:ERE_28880 or cdy:F3K33_13225 or era:ERE_18510 or ere:EUBREC_1251 or ere:EUBREC_2001 or era:ERE_05910.
- 2-Oxobutyrate + 2-Hydroxyethyl-ThPP ⇌ 2-Aceto-2-hydroxybutanoate + TPP in the cytosol. (S)-2-Aceto-2-hydroxybutanoate pyruvate-lyase (carboxylating) (EC 2.2.1.6), encoded by era:ERE_28880 or cdy:F3K33_13225 or era:ERE_18510 or ere:EUBREC_1251 or ere:EUBREC_2001 or era:ERE_05910.
- Pyruvate + 2-Hydroxyethyl-ThPP ⇌ TPP + ALCTT in the cytosol. 2-Acetolactate pyruvate-lyase (carboxylating) (EC 2.2.1.6), encoded by era:ERE_28880 or cdy:F3K33_13225 or era:ERE_18510 or ere:EUBREC_1251 or ere:EUBREC_2001 or era:ERE_05910.
- Monocarboxylic acid amide + H2O ⇌ Carboxylic acid + NH3 in the cytosol. Monocarboxylic acid amide amidohydrolase (EC 3.5.1.4), encoded by vei:Veis_0353 or mvq:MYVA_1393 or lagg:B0E33_10030.
- Base Q + tRNA guanine ⇌ tRNA queuine + Guanine in the cytosol. tRNA-guanine:queuine tRNA-ribosyltransferase (EC 2.4.2.29), encoded by psf:PSE_3210 or era:ERE_28920.
- Cyanoglycoside + H2O ⇌ Cyanohydrin + D-Glucose in the cytosol. Cyanoglycoside glucohydrolase (EC 3.2.1.21), encoded by pms:KNP414_03467 or now:GBF35_11770 or era:ERE_09520 or era:ERE_20710 or erm:EYR00_12375.
- D-Glucose + Galactose → LACT + H2O in the cytosol. B-Galactosidase (EC 3.2.1.108, 3.2.1.23), encoded by era:ERE_31700 or era:ERE_17840 or era:ERE_31690 or era:ERE_31830 or fmg:HYN48_03960 or lacs:H4075_15315 or era:ERE_00680.
- N-Acetyl-D-hexosamine + ATP ⇌ 2-acetamido-2-deoxy-1-O-phosphonato-alpha-D-glucopyranose + ADP + H+ in the cytosol. ATP:N-acetyl-D-hexosamine 1-phosphotransferase (EC 2.7.1.162), encoded by blo:BL1642.
- N-Acetyl-beta-D-glucosamine + 2-acetamido-2-deoxy-1-O-phosphonato-alpha-D-glucopyranose → Chitobiose + Phosphate in the cytosol. N,N'-diacetylchitobiose:phosphate N-acetyl-D-glucosaminyltransferase (EC 2.4.1.280), encoded by era:ERE_09490.
- ATP + N-Acetyl-beta-D-glucosamine ⇌ ADP + H+ + 2-acetamido-2-deoxy-1-O-phosphonato-alpha-D-glucopyranose in the cytosol. ATP:N-acetyl-D-glucosamine 1-phosphotransferase (EC 2.7.1.162), encoded by atu:Atu0026 or mro:MROS_1678.
- (2Z,6Z,10Z,14Z,18Z,22Z,26Z,30Z,34E,38E)-3,7,11,15,19,23,27,31,35,39,43-undecamethyltetratetraconta-2,6,10,14,18,22,26,30,34,38,42-undecaen-1-yl phosphate + UDP-glucose ⇌ alpha-D-Glucopyranosyl-diphospho-ditrans,octacis-undecaprenol + UMP in the cytosol. UDP-glucose:ditrans,octacis-undecaprenyl-phosphate glucose phosphotransferase (EC 2.7.8.31), encoded by pbor:BSF38_00473 or bbt:BBta_1068 or boa:Bovatus_00228.
- H2O + 30 UDP-glucose + 30 UDP-N-acetyl-D-galactosamine ⇌ tcam + 30 UDP + 30 H+ + 30 UMP in the cytosol. TECA4S, no gene assigned.
- 30 H2O + 30 UDP-glucose + 30 UDP-N-acetyl-D-galactosamine ⇌ tcam + 30 UDP + 60 H+ + 30 UMP in the cytosol. Minor Teichoic Acid Synthesis (N=30), no gene assigned.
- [tRNA(Ile2)]-cytidine34 + ATP + L-Lysine ⇌ [tRNA(Ile2)]-lysidine34 + H2O + PPi + AMP in the cytosol. L-lysine:[tRNA(Ile2)]-cytidine34 ligase (AMP-forming) (EC 6.3.4.19), encoded by aft:BBF96_15210 or pxv:FXF36_08800 or era:ERE_24230 or thp:BG95_02155.
- ADPglucose ⇌ Amylose + ADP in the cytosol. Starch Synthase (EC 2.4.1.21), encoded by bage:BADSM9389_16620 or ert:EUR_16230 or ddc:Dd586_0521 or hor:Hore_06940 or ere:EUBREC_2169.
- 2 Amylose ⇌ Starch in the cytosol. 1,4-alpha-glucan branching enzyme / starch branching enzyme class II (SBE2-1) (EC 2.4.1.18), encoded by era:ERE_01850.
- H2O + Starch ⇌ Maltose in the cytosol. [matodextrin has been excluded, C unbalanced]beta-amylase (BMY1) / 1,4-alpha-D-glucan maltohydrolase (EC 3.2.1.2), encoded by era:ERE_20420 or ert:EUR_05180 or ert:EUR_20480 or badl:BADO_1639 or rch:RUM_22620 or era:ERE_28930 or era:ERE_24130.
- Starch ⇌ Dextrin in the cytosol. Alpha-Amylase, Amy3, Putative / 1,4-Alpha-D-Glucan Glucanohydrolase, Putative (EC 3.2.1.1), encoded by era:ERE_20420 or badl:BADO_1639 or era:ERE_24130.
- Dextrin + 2 H2O ⇌ 2 ALPHA-D-GLUCOSE in the cytosol. Isomaltase (EC 3.2.1.10), encoded by era:ERE_22040 or cbe:Cbei_0735.
- H2O + Dextrin ⇌ ALPHA-D-GLUCOSE in the cytosol. R06199 (EC 3.2.1.10, 3.2.1.3), encoded by era:ERE_22040 or cbe:Cbei_0735.
- H2O + Melibiose ⇌ Galactose + ALPHA-D-GLUCOSE in the cytosol. Melibiose Galactohydrolase (Glc-A), encoded by era:ERE_24710.
- 50 ATP + 50 Glucose-1-phosphate ⇌ 50 ADP + 50 PPi + Starch in the cytosol. ADP Glucose Pyrophosphorylase (EC 2.7.7.27), no gene assigned.
- Adenosine 3-5-bisphosphate + H2O → Phosphate + AMP in the cytosol. 3'(2'),5'-BISPHOSPHATE-NUCLEOTIDASE-RXN (EC 3.1.3.7), encoded by era:ERE_29530 or kst:KSMBR1_2007 or dal:Dalk_2742 or ccel:CCDG5_2072 or lpav:PLANPX_4583.
- NAD + 4-(Phosphonooxy)-threonine → NADH + CO2 + 3-Amino-2-oxopropyl phosphate in the cytosol. 4-(phosphonooxy)threonine:NAD oxidoreductase (EC 1.1.1.262), encoded by rhj:HZY79_12550 or rhk:Kim5_PC00514.
- H2S2O3 + O-Acetyl-L-serine + trdrd ⇌ Acetate + H+ + Sulfite + L-Cysteine + trdox in the cytosol. O3-Acetyl-L-serine acetate-lyase (adding hydrogen sulfide) (EC 2.5.1.47, 2.5.1.49), encoded by ert:EUR_32080 or pfla:Pflav_073950 or era:ERE_16420 or era:ERE_22010 or ere:EUBREC_0906 or era:ERE_07550.
- Acetate + indol → 2 H+ + Indoleacetate in the cytosol. RXN-1408, no gene assigned.
- 3 H2O + NADP + H2S ⇌ NADPH + 5 H+ + Sulfite in the cytosol. Hydrogen Sulfide Nadp Oxidoreductase, encoded by era:ERE_22000 or rpc:RPC_0660.
- AMP + Sulfite + A ⇌ APS + AH2 in the cytosol. Amp,Sulfite:Acceptor Oxidoreductase (Adenosine-5'-Phosphosulfate-Forming) (EC 1.8.99.2), encoded by era:ERE_07490 or era:ERE_07500.
- Butyryl-CoA + A ⇌ Crotonyl-CoA + AH2 in the cytosol. Butanoyl Coa Acceptor 2 3 Oxidoreductase (EC 1.3.8.1), encoded by fnu:FN1424 or ert:EUR_03530.
- Glycine + 5-Formyltetrahydrofolate + tRNA containing s2U + AH2 ⇌ tRNA containing cnm5s2U + H2O + Tetrahydrofolate + A in the cytosol. tRNA uridine 5-carboxymethylaminomethyl modification, encoded by era:ERE_29820 or epo:Epro_1110 or banc:PU02_0450 or cbal:M667_13005 or era:ERE_29810 or pbp:STSP1_01043 or hhl:Halha_2630 or lji:ELX58_07765 or clt:CM240_2690 or lot:AXF11_05490.
- Benzoyl-CoA + 2 H2O + 2 ATP + AH2 ⇌ Cyclohexa-1,5-dienecarbonyl-CoA + 2 Phosphate + A in the cytosol. Cyclohexa 1 5 Diene 1 Carbonyl Coa Acceptor Oxidoreductase Aromatizing Atp Forming, encoded by ddl:Desdi_0724 or dgi:Desgi_1430.
- gamma-Carotene + H+ + AH2 ⇌ beta-Carotene + A in the cytosol. lycopene beta cyclase (LYC) (EC 1.14.-.-), encoded by ava:Ava_4521.
- L-Cysteine + Dethiobiotin → L-Alanine + 2 H+ + BIOT in the cytosol. biotin synthase (ala-L producing), no gene assigned.
- 0.005 BIOT + 0.005 PAN + 0.005 Pyridoxol + 0.005 Folate + 0.005 Nicotinamide + 0.005 ABEE + 0.005 Riboflavin + 0.005 Thiamin + 0.005 Co2+ + 0.005 Mn2+ + 0.005 Mg + 0.005 Na+ + 0.005 Ca2+ + 0.005 Fe2+ + 0.005 K+ + 0.005 Cl- + 0.005 Acetyl-CoA + 0.0005 CoA + 0.0005 FAD + 0.005 NAD + 0.005 NADH + 0.005 NADP + 0.005 NADPH + 0.005 ATP + 0.005 ADP + 0.5 Phosphate + 0.005 PPi + 0.005 GTP + 0.005 GDP → Cofactor Pool in the cytosol. Cofactor Pool, no gene assigned.
- D-Glucuronyl-N-acetyl-1,3-beta-D-galactosaminylproteoglycan + UDP-N-acetyl-D-galactosamine ⇌ N-Acetyl-beta-D-galactosaminyl-1,4-beta-D-glucuronyl-N-acetyl-1,3- beta-D-galactosaminylproteoglycan + UDP in the cytosol. Udp-N-Acetyl-D-Galactosamine:D-Glucuronyl-N-Acetyl-1,3-Beta-D-Galactosaminylproteoglycan Beta-1,4-N-Acetylgalactosaminyltransferase (EC 2.4.1.175), encoded by this:HZT40_01845 or ifl:C1H71_08995 or this:HZT40_01820.
- N-Acetyl-beta-D-galactosaminyl-(1->4)-beta-D- glucuronosylproteoglycan + UDPglucuronate ⇌ beta-D-Glucuronosyl-(1->3)-N-acetyl-beta-D-galactosaminyl-(1->4)- beta-D-glucuronosylproteoglycan + UDP in the cytosol. Alpha-D-Glucuronate:N-Acetyl-Beta-D-Galactosaminyl-(1->4)-Beta-D-Glucuronosyl-Proteoglycan 3-Beta-Glucuronosyltransferase (EC 2.4.1.226), encoded by this:HZT40_01845 or ifl:C1H71_08995 or this:HZT40_01820.
- 3 Quinolinate + H+ + 5 PRPP → 13 CO + 6 PPi + 3 Nicotinate ribonucleotide in the cytosol. Nicotinate Nucleotide Pyrophosphate Phosphoribosyltransferase Carboxylating, encoded by era:ERE_20810.
- Fructoselysine 6-phosphate + H2O ⇌ D-Lysine + beta-D-Glucose 6-phosphate in the cytosol. R08125 (EC 3.5.-.-), encoded by avi:Avi_9146.
- cellobiose 6-phoshate + H2O ⇌ beta-D-Glucose + beta-D-Glucose 6-phosphate in the cytosol. 6-Phospho-Beta-D-Glucosyl-(1->4)-D-Glucose 6-Phosphoglucohydrolase (EC 3.2.1.86), encoded by ere:EUBREC_3687.
- H2O + 2 NAD + L-Histidinol ⇌ 2 NADH + 3 H+ + L-Histidine in the cytosol. Histidinol dehydrogenase (EC 1.1.1.23), encoded by era:ERE_26410.
- ATP + D-Fructose ⇌ ADP + H+ + D-fructose-6-phosphate in the cytosol. Fructokinase (EC 2.7.1.1, 2.7.1.4), encoded by era:ERE_04660 or era:ERE_17280 or era:ERE_03900.
- PPi + D-fructose-6-phosphate → ADP + Phosphate + D-fructose-1,6-bisphosphate in the cytosol. diphosphate:D-fructose-6-phosphate 1-phosphotransferase (EC 2.7.1.90), encoded by era:ERE_06040 or era:ERE_05110.
- Vitamin K + NADH + H+ ⇌ Reduced Vitamin K + NAD in the cytosol. NADH:(quinone-acceptor) oxidoreductase (EC 1.6.5.2), encoded by bbp:BBPR_1114 or mhi:Mhar_2273 or mzh:Mzhil_1248 or pta:HPL003_03345.
- 2 H+ + 2 Reducedferredoxin ⇌ 2 Oxidizedferredoxin + H2 in the cytosol. (FeFe)-hydrogenase (EC 1.12.7.2, 1.12.99.-), encoded by ere:EUBREC_2390 or nth:Nther_0884.
- 7 H+ + Selenite + 6 Reducedferredoxin ⇌ 3 H2O + Selenide + 6 Oxidizedferredoxin in the cytosol. Hydrogen-sulfide:ferredoxin oxidoreductase (EC 1.8.7.1), encoded by hhl:Halha_2341.
- 40 H2O + 40 ATP + N2 + 12 Reduced-ferredoxins ⇌ 40 ADP + 40 Phosphate + 2 NH3 + 26 H+ + 3 H2 + 12 Oxidized-ferredoxins in the cytosol. rxn41598_c (EC 1.18.6.2), no gene assigned.
- Citrate ⇌ Isocitrate in the cytosol. Aconitate Hydratase, Glyoxysome (EC 4.2.1.3), encoded by ere:EUBREC_0024 or hyf:DTO96_101282.
- dTDPglucose ⇌ dTDP-galactose in the cytosol. dTDPglucose 4-epimerase (EC 5.1.3.2), encoded by ert:EUR_15920.
- Purine + Ribose 1-phosphate → Nebularine + Phosphate in the cytosol. Purine-Nucleoside:Phosphate Ribosyltransferase (EC 2.4.2.1), encoded by era:ERE_04910.
- H+ + 3-Methyl-2-oxobutanoate + Lipoamide → S-(2-Methylpropionyl)-dihydrolipoamide + CO2 in the cytosol. 3-Methyl-2-Oxobutanoate:Lipoamide Oxidoreductase(Decarboxylating And Acceptor-2-Methylpropanoylating) (EC 1.2.4.4), encoded by sta:STHERM_c19760.
- 2-Oxo-3-methylvalerate + H+ + Lipoamide ⇌ S-(2-Methylbutanoyl)-dihydrolipoamide + CO2 in the cytosol. 2-oxoisovalerate dehydrogenase, putative / 3-methyl-2-oxobutanoate dehydrogenase, putative / branched-chain alpha-keto acid dehydrogenase E1 alpha subunit, putative (EC 1.2.4.4), encoded by sta:STHERM_c19760.
- Protein asparagine + Oligosaccharide-PP-Dol ⇌ Glycoprotein with the oligosaccharide chain attached by N-glycosyl linkage to protein L-asparagine + Dolichyl diphosphate in the cytosol. Dolichyl-Diphosphooligosaccharide:Protein-L-Asparagine Oligopolysaccharidotransferase (EC 2.4.1.119, 2.4.99.18), encoded by nfn:NFRAN_1376.
- UDP-L-arabinofuranose ⇌ UDP-L-arabinose in the cytosol. Os03g0599800 protein (EC 5.4.99.30), encoded by era:ERE_08990.
- H2O2 + Methanol → 2 H2O + Formaldehyde in the cytosol. Methanol Hydrogen Peroxide Oxidoreductase (EC 1.11.1.21, 1.11.1.6, 1.11.1.7), encoded by rsa:RSal33209_0845.
- 5beta-Cholestane-3alpha,7alpha,26-triol + NAD ⇌ 3alpha,7alpha-Dihydroxy-5beta-cholestan-26-al + NADH + H+ in the cytosol. rxn03282 (EC 1.1.1.1), encoded by rme:Rmet_4943.
- D-Glc-beta-(1->4)-Glc-alpha-1-diphospho-ditrans,octacis-undecaprenol + GDP-mannose ⇌ D-Man-alpha-(1->3)-D-Glc-beta-(1->4)-D-Glc-alpha-1-diphospho-ditrans,octacis-undecaprenol + GDP in the cytosol. GDP-mannose:D-Glc-beta-(1->4)-Glc-alpha-1-diphospho-ditrans,octacis-undecaprenol 3-alpha-mannosyltransferase (EC 2.4.1.252), encoded by agw:QT03_C0001G0581.
- tRNA uridine + C15812 + ATP ⇌ C15811 + tRNA containing s2U + PPi + AMP in the cytosol. [enzyme]-S-sulfanylcysteine:tRNA-uridine sulfurtransferase(ATP-hydrolysing) (EC 2.8.1.4), encoded by era:ERE_05000 or rxy:Rxyl_1354.
- Glycodeoxycholate + H2O ⇌ Deoxycholate + Glycine in the cytosol. Glycodeoxycholate amidohydrolase (EC 3.5.1.24), encoded by elim:B2M23_16225 or liv:LIV_2050.
- Taurodeoxycholate + H2O ⇌ Taurine + Deoxycholate in the cytosol. Taurodeoxycholate amidohydrolase (EC 3.5.1.24), encoded by elim:B2M23_16225 or liv:LIV_2050.
- Se-Adenosylselenohomocysteine + H2O ⇌ Selenohomocysteine + Adenosine in the cytosol. Se-Adenosylselenohomocysteine hydrolase (EC 3.3.1.1), encoded by psi:S70_12375.
- 2 Cytochrome c3+ + AMP + Selenite ⇌ 2 Cytochrome c2+ + Adenylylselenate in the cytosol. AMP,sulfite:(acceptor) oxidoreductase (EC 1.8.99.2), encoded by era:ERE_07490 or era:ERE_07500.
- ATP + Adenylylselenate ⇌ 3'-Phosphoadenylylselenate + ADP + H+ in the cytosol. ATP:adenylylsulfate 3'-phosphotransferase (EC 2.7.1.25), encoded by rpe:RPE_1761 or tmo:TMO_0687 or bja:bll1475 or ctyk:CTK_C12920 or brk:CWS35_01960 or bcee:V568_102001.
- H2O + ATP + Selenomethionine ⇌ Se-Adenosylselenomethionine + Phosphate + PPi + H+ in the cytosol. Atp:L-Selenomethione S-Adenosyltransferase (EC 2.5.1.6), encoded by ere:EUBREC_0463.
- PPi + 4--cytidine5-diphospho-2-C-methyl-D-erythritol → 2-C-methyl-D-erythritol4-phosphate + ADP + CTP in the cytosol. CTP: 2-C-Methyl-D-erythritol 4-phosphate cytidylyltransferase (EC 2.7.7.60), encoded by hth:HTH_0205 or era:ERE_22360.
- tRNA precursor + ATP + 2 CTP ⇌ tRNA with a 3' CCA end + 3 PPi in the cytosol. CTP,CTP,ATP:tRNA cytidylyl,cytidylyl,adenylyltransferase (EC 2.7.7.72), encoded by era:ERE_24310 or era:ERE_32820.
- tRNA with a 3' CC + ATP ⇌ PPi + H+ + tRNA with a 3' CCA end in the cytosol. ATP:tRNA adenylyltransferase (EC 2.7.7.72), encoded by era:ERE_24310 or era:ERE_32820.
- CTP + tRNA precursor ⇌ tRNA with a 3' cytidine + PPi in the cytosol. CTP:tRNA cytidylyltransferase (EC 2.7.7.72), encoded by era:ERE_24310 or era:ERE_32820.
- CTP + tRNA with a 3' cytidine ⇌ tRNA with a 3' CC + PPi + H+ in the cytosol. CTP:tRNA cytidylyltransferase (EC 2.7.7.72), encoded by era:ERE_24310 or era:ERE_32820.
- 0.5 CTP + 0.5 UTP + 2 ATP + 0.5 GTP + H2O → RNA transcription + 2 ADP + 2 Phosphate + PPi in the cytosol. RNA transcription, no gene assigned.
- cis-2-Chlorodienelactone + H2O → 2-Chloromaleylacetate + ADP in the cytosol. R05511_c (EC 3.1.1.45), encoded by lgl:AO203_08880.
- UDP-glucose ⇌ UDP + Cellulose in the cytosol. Cellulose Synthase (Udp-Forming) (EC 2.4.1.12), encoded by ade:Adeh_2031.
- 2 Cellulose + H2O ⇌ CELB in the cytosol. R06200 (EC 3.2.1.4, 3.2.1.91), encoded by rus:RBI_I00082 or era:ERE_23730 or taf:THA_328 or awo:Awo_c08790 or cew:EKH84_11290.
- Thioether + O-Succinyl-L-homoserine ⇌ Succinate + Homocysteine in the cytosol. O4 Succinyl L Homoserine Hydrogen Sulfide S 3 Amino 3 Carboxypropyl Transferase; O Succinyl L Homoserine Succinate Lyase Adding Hydrogen Sulfide, encoded by kba:A0U89_02960.
- Se-Methylselenocysteine + (5-L-Glutamyl)-peptide ⇌ 5-L-Glutamyl-Se-methylselenocysteine + Peptide in the cytosol. (5-L-Glutamyl)-Peptide:Se-Methylselenocysteine 5-Glutamyltransferase (EC 2.3.2.2), encoded by roo:G5S37_31785.
- Leukotriene C4 + H2O ⇌ LTD4 + 2-Aminoglutaric acid in the cytosol. gamma-glutamyltranspeptidase family protein (EC 2.3.2.2), encoded by roo:G5S37_31785.
- 2-Aminoglutaric acid + H+ + L-3-Cyanoalanine → gamma-Glutamyl-3-aminopropiononitrile + H2O + CO2 in the cytosol. Gamma Glutamyl Beta Aminopropiononitrile Amidohydrolase, encoded by roo:G5S37_31785.
- H2O + 1,3-Bisphospho-D-glycerate → Phosphate + H+ + 3-Phosphoglycerate in the cytosol. Acylphosphatase (EC 3.6.1.7), encoded by ert:EUR_31040.
- tRNA(Sec) + ATP + L-Serine ⇌ L-Seryl-tRNA(Sec) + 2 ADP + PPi + AMP in the cytosol. L-serine:tRNASec ligase (AMP-forming) (EC 6.1.1.11), encoded by ere:EUBREC_1120.
- 1,2-Diacyl-sn-glycerol ditetradecanoyl + ATP ⇌ 1,2-ditetradecanoyl-sn-glycerol 3-phosphate + ADP in the cytosol. diacylglycerol kinase (n-C14:0) (EC 2.7.1.107), no gene assigned.
- 1-tetradecanoyl-sn-glycerol 3-phosphate + H+ + Myristoyl-ACP ⇌ 1,2-ditetradecanoyl-sn-glycerol 3-phosphate + ACP in the cytosol. 1-tetradecanoyl-sn-glycerol 3-phosphate O-acyltransferase (n-C14:0) (EC 2.3.1.51), no gene assigned.
- Acyl-[acyl-carrier protein] + Glycerol-3-phosphate ⇌ 1-Acyl-sn-glycerol 3-phosphate + ACP in the cytosol. acyl-ACP:sn-glycerol-3-phosphate 1-O-acyltransferase (EC 2.3.1.15), encoded by era:ERE_15870 or ere:EUBREC_2286 or ere:EUBREC_2008.
- 1-Acyl-sn-glycerol 3-phosphate + Acyl-[acyl-carrier protein] ⇌ 1,2-diacyl-sn-glycerol 3-phosphate + ACP in the cytosol. acyl-ACP:1-acyl-sn-glycerol-3-phosphate 2-O-acyltransferase (EC 2.3.1.51), encoded by ere:EUBREC_1703 or era:ERE_24120.
- Glycerol-3-phosphate + Myristoyl-ACP ⇌ 1-tetradecanoyl-sn-glycerol 3-phosphate + ACP in the cytosol. glycerol-3-phosphate acyltransferase (C14:0) (EC 2.3.1.15), no gene assigned.
- 18 H+ + 15 Butyryl-ACP + 4 Malonyl-acyl-carrierprotein- ⇌ 4 CO2 + 4 3-Oxohexanoyl-[acp] + 15 ACP in the cytosol. Butyryl [Acyl Carrier Protein] Malonyl [Acyl Carrier Protein] C Acyltransferase Decarboxylating, no gene assigned.
- 6 NADPH + 9 H+ + strcoa + 3 D-methylmalonyl-CoA + ACP ⇌ 3 H2O + 6 NADP + 4 CoA + 3 CO2 in the cytosol. rxn45246_c, no gene assigned.
- CDP-1,2-ditetradecanoylglycerol + H2O ⇌ CMP + H+ + 1,2-ditetradecanoyl-sn-glycerol 3-phosphate in the cytosol. CDP-Diacylglycerol pyrophostatase (n-C14:0) (EC 3.6.1.26), no gene assigned.
- NH3 + H+ + 5-Dehydroquinate → ABEE + 4 H2O in the cytosol. RXN-10033, no gene assigned.
- dATP + 0.5 dCTP + TTP + 0.5 dGTP + 4 ATP + H2O → DNA replication + 4 ADP + 4 Phosphate + PPi in the cytosol. DNA replication, no gene assigned.
- H2O [extracellular] + 3 Na+ [extracellular] + ATP [cytosol] + 2 K+ [extracellular] ⇌ 2 K+ [cytosol] + 3 Na+ [cytosol] + ADP [cytosol] + Phosphate [cytosol] + H+ [cytosol]. Sodium Pump (EC 3.6.3.9, 7.2.2.l), no gene assigned.
- CDP-1,2-dihexadecanoylglycerol + H2O ⇌ 1,2-dihexadecanoyl-sn-glycerol 3-phosphate + CMP + H+ in the cytosol. CDP-Diacylglycerol pyrophostatase (n-C16:0) (EC 3.6.1.26), no gene assigned.
- H2O + 1,2-dihexadecanoyl-sn-glycerol 3-phosphate ⇌ 2-hexadecanoyl-sn-glycerol 3-phosphate + H+ + Palmitate in the cytosol. Phospholipase A1 (phosphatidate, n-C16:0) (periplasm) (EC 3.1.1.32), no gene assigned.
- H2O + 2-hexadecanoyl-sn-glycerol 3-phosphate ⇌ 2 H+ + Glycerol-3-phosphate + Palmitate in the cytosol. Lysophospholipase L2 (2-acylglycerophosphotidate, n-C16:0) (EC 3.1.1.5), no gene assigned.
- CDP-1,2-dihexadecanoylglycerol + Glycerol-3-phosphate ⇌ Phosphatidylglycerophosphate dihexadecanoyl + CMP in the cytosol. Phosphatidylglycerol synthase (n-C16:0) (EC 2.7.8.5), no gene assigned.
- 0.005 Phosphatidylglycerophosphate ditetradecanoyl + 0.005 Diglucosyl-1,2 dipalmitoylglycerol + 0.005 Diglucosyl-1,2 dimyristoylglycerol + 0.005 Monoglucosyl-1,2 dipalmitoylglycerol + 0.005 Monoglucosyl-1,2 dimyristoylglycerol + 0.005 Phosphatidylglycerophosphate dihexadecanoyl + 0.005 Phosphatidylglycerol dioctadecanoyl → Lipid in the cytosol. Lipid composition, no gene assigned.
- Glycerol-3-phosphate + CDP-1,2-ditetradecanoylglycerol ⇌ CMP + Phosphatidylglycerophosphate ditetradecanoyl in the cytosol. Phosphatidylglycerol synthase (n-C14:0) (EC 2.7.8.5), no gene assigned.
- ATP + 1,2-Diacyl-sn-glycerol dihexadecanoyl ⇌ ADP + 1,2-dihexadecanoyl-sn-glycerol 3-phosphate in the cytosol. diacylglycerol kinase (n-C16:0) (EC 2.7.1.107), no gene assigned.
- UDP-glucose + 1,2-Diacyl-sn-glycerol ditetradecanoyl ⇌ UDP + Monoglucosyl-1,2 dimyristoylglycerol in the cytosol. myristoyl-UDP-glucosyltransferase (monoglucosyl), no gene assigned.
- UDP-glucose + Monoglucosyl-1,2 dimyristoylglycerol ⇌ UDP + Diglucosyl-1,2 dimyristoylglycerol in the cytosol. myristoyl-UDP-glucosyltransferase (diglucosyl), no gene assigned.
- strcoa + NADPH + O2 + 2 H+ ⇌ Octadecenoyl-CoA + 2 H2O + NADP in the cytosol. stearoyl-CoA desaturase (n-C18:0CoA -> n-C18:1CoA), no gene assigned.
- 8 H2O + 8 NAD + NADPH + 8 O2 + 8 CoA + Octadecenoyl-CoA ⇌ 8 NADH + NADP + 9 Acetyl-CoA + 8 H2O2 + 8 H+ in the cytosol. Fatty acid oxidation (double bond on even num. carbon), peroxisomal, no gene assigned.
- Carboxybiotin-carboxyl-carrier protein + Acetyl-CoA ⇌ Holo-[carboxylase] + Malonyl-CoA in the cytosol. Acetyl-Coa Carboxylase (Biotin-Dependent) (EC 6.4.1.2), encoded by lfr:LC40_0226.
- 14 NADPH + Acetyl-CoA + 20 H+ + 7 Malonyl-CoA → 6 H2O + 14 NADP + 8 CoA + 7 CO2 + Palmitate in the cytosol. B-Ketoacyl Synthetase (Palmitate, N-C16:0), no gene assigned.
- 16 NADPH + Acetyl-CoA + 23 H+ + 8 Malonyl-CoA → 7 H2O + 16 NADP + 9 CoA + 8 CO2 + ocdca in the cytosol. B-Ketoacyl Synthetase (Octadecanoate), no gene assigned.
- 1,2-dioctadecanoyl-sn-glycerol 3-phosphate + H2O ⇌ ocdca + 1-octadecanoyl-sn-glycerol 3-phosphate + 2 H+ in the cytosol. Phospholipase A2 (phosphatidate, n-C18:0) (periplasm) (EC 3.1.1.4), no gene assigned.
- 1,2-Diacyl-sn-glycerol dihexadecanoyl + UDP-glucose ⇌ UDP + Monoglucosyl-1,2 dipalmitoylglycerol in the cytosol. palmitoyl-UDP-glucosyltransferase (monoglucosyl), no gene assigned.
- UDP-glucose + Monoglucosyl-1,2 dipalmitoylglycerol ⇌ UDP + Diglucosyl-1,2 dipalmitoylglycerol in the cytosol. palmitoyl-UDP-glucosyltransferase (diglucosyl), no gene assigned.
- N-Acetyl-beta-D-mannosaminyl-1,4-N-acetyl-D- glucosaminyldiphosphoundecaprenol + CDPglycerol → Teichoic acid + CMP in the cytosol. Teichoic acid biosynthesis, no gene assigned.
- 0.05 Teichoic acid + 1.5 generic peptidoglycan (mass) → Cell Wall polymer in the cytosol. Gram positive cell wall biosynthesis, no gene assigned.
- NAD + 2-Isopropylmalate → NADH + CO2 + 4MOP in the cytosol. 3-isopropylmalate dehydrogenase, no gene assigned.
- 4MOP + Lipoamide ⇌ S-(3-Methylbutanoyl)-dihydrolipoamide-E + CO2 in the cytosol. 4-Methyl-2-Oxopentanoate:[Dihydrolipoyllysine-Residue (2-Methylpropanoyl)Transferase] Lipoyllysine 2-Oxidoreductase (Decarboxylating, Acceptor-2-Methylpropanoylating) (EC 1.2.4.4), encoded by sta:STHERM_c19760.
- Undecaprenyl-diphospho-N-acetylmuramoyl-(N-acetylglucosamine)-L-alanyl-gamma-D-glutamyl-L-lysyl-D-alanyl-D-alanine + Undecaprenyl-diphospho-N-acetylmuramoyl--N-acetylglucosamine-L-ala-D-glu-meso-2-6-diaminopimeloyl-D-ala-D-ala + 4 ATP + H2O → generic peptidoglycan (mass) + Bactoprenyl diphosphate + 0.5 D-Alanine + 4 ADP + 4 Phosphate in the cytosol. Peptidoglycan synthesis, no gene assigned.
- 2 H2O + 2 ATP + 2 L-Glutamine + Cobyrinate ⇌ 2 L-Glutamate + Cob(II)yrinate diamide in the cytosol. rxn04053 (EC 6.3.1.-), no gene assigned.
- Cycloartenol ⇌ Zymosterol in the cytosol. rxn06477, no gene assigned.
- 2 CO2 + Zymosterol → 6 NADPH + 6 O2 + 6 H+ in the cytosol. rxn03190 (EC 1.1.1.170, 1.1.1.270, 1.14.13.72), no gene assigned.
- Dihydromonacolin L → 11 NADPH + S-Adenosyl-L-methionine + Acetyl-CoA + 10 H+ + 8 Malonyl-CoA in the cytosol. acyl-CoA:malonyl-CoA C-acyltransferase (decarboxylating, oxoacyl- (EC 2.3.1.161), no gene assigned.
- S-Adenosyl-L-methionine + rRNA ⇌ rRNA containing N2-methylguanine + S-Adenosyl-homocysteine in the cytosol. S-adenosyl-L-methionine:rRNA (guanine-N2-)-methyltransferase (EC 2.1.1.171, 2.1.1.172, 2.1.1.173), encoded by mff:MFFC18_28560 or lxy:O159_26620 or kak:Kalk_14400 or fnu:FN0907 or dsf:UWK_00711 or ppis:B1L02_07575 or aoc:Aocu_12880 or pdh:B9T62_28715 or amc:MADE_1010175 or slac:SKTS_34020 or ere:EUBREC_1677.
- S-Adenosyl-L-methionine + tRNA guanine ⇌ tRNA containing N1-methylguanine + S-Adenosyl-homocysteine + H+ in the cytosol. S-Adenosyl-L-methionine:tRNA (guanine-N1-)-methyltransferase, encoded by gac:GACE_0065 or era:ERE_15760 or rho:RHOM_09780.
- Cobalt-precorrin 6B + 2 S-Adenosyl-L-methionine ⇌ Cobalt-precorrin 8 + CO2 + 2 S-Adenosyl-homocysteine + H+ in the cytosol. precorrin-6Y C5,15-methyltransferase (decarboxylating) (EC 2.1.1.132), encoded by mbn:Mboo_1230.
- L-Tryptophan + 4-methylthio 2-oxobutyrate → L-Methionine + p-hydroxyphenylpyruvate in the cytosol. Aminotransferase, no gene assigned.
- 2 Phosphatidylglycerol dioctadecanoyl ⇌ cardiolipin tetraoctadecanoyl + Glycerol in the cytosol. cardiolipin synthase (periplasmic, n-C18:0), no gene assigned.
- cardiolipin tetraoctadecanoyl + H2O ⇌ 1,2-dioctadecanoyl-sn-glycerol 3-phosphate + Phosphatidylglycerol dioctadecanoyl in the cytosol. cardiolipin hydrolase (periplasm, n-C18:0), no gene assigned.